One subsystem of AGORA2 Escherichia coli KTE138, a genome-scale metabolic model of Escherichia coli KTE138, version 2.01: 1156 reactions (part 5 of 6).

- H+ [periplasm] + Mn2+ [periplasm] => H+ [cytosol] + Mn2+ [cytosol]. manganese transport in via proton symport, periplasmatic, no gene assigned.
- D-Mannitol [extracellular space] <=> D-Mannitol [periplasm]. D-Mannitol diffusion extracellular to periplasm, no gene assigned.
- D-Mannitol [periplasm] + Phosphoenolpyruvate [cytosol] => D-Mannitol 1-phosphate [cytosol] + Pyruvate [cytosol]. mannitol transport via PEP:Pyr PTS, periplasmatic, no gene assigned.
- 3-(n-Morpholino)Propanesulfonic Acid [extracellular space] <=> 3-(n-Morpholino)Propanesulfonic Acid [periplasm]. 3-(n-Morpholino)Propanesulfonic Acid diffusion extracellular to periplasm, no gene assigned.
- ATP [cytosol] + H2O [cytosol] + 3-(n-Morpholino)Propanesulfonic Acid [periplasm] => ADP [cytosol] + H+ [cytosol] + 3-(n-Morpholino)Propanesulfonic Acid [cytosol] + phosphate [cytosol]. MOPS transport via ABC system, periplasmatic, no gene assigned.
- Menaquinone 7 [cytosol] => Menaquinone 7 [periplasm]. Menaquinone 7 secretion, periplasmatic, no gene assigned.
- Menaquinone 7 [extracellular space] <=> Menaquinone 7 [periplasm]. Menaquinone 7 diffusion extracellular to periplasm, no gene assigned.
- Morphine 3-Glucuronide [extracellular space] <=> Morphine 3-Glucuronide [periplasm]. Morphine 3-Glucuronide diffusion extracellular to periplasm, no gene assigned.
- H+ [periplasm] + Morphine 3-Glucuronide [periplasm] => H+ [cytosol] + Morphine 3-Glucuronide [cytosol]. Glucuronate transport in via proton symport Morphine 3-Glucuronide, periplasmatic, no gene assigned.
- Morphine 6-Glucuronide [extracellular space] <=> Morphine 6-Glucuronide [periplasm]. Morphine 6-Glucuronide diffusion extracellular to periplasm, no gene assigned.
- H+ [periplasm] + Morphine 6-Glucuronide [periplasm] => H+ [cytosol] + Morphine 6-Glucuronide [cytosol]. Glucuronate transport in via proton symport Morphine 6-Glucuronide, periplasmatic, no gene assigned.
- Morphine [cytosol] => Morphine [periplasm]. beta-glucuronidase reaction product export Morphine, periplasmatic, no gene assigned.
- Morphine [extracellular space] <=> Morphine [periplasm]. Morphine diffusion extracellular to periplasm, no gene assigned.
- methanesulfonate [extracellular space] <=> methanesulfonate [periplasm]. methanesulfonate diffusion extracellular to periplasm, no gene assigned.
- ATP [cytosol] + H2O [cytosol] + methanesulfonate [periplasm] => ADP [cytosol] + H+ [cytosol] + methanesulfonate [cytosol] + phosphate [cytosol]. methanesulfonate transport via ABC system (periplasm), periplasmatic, no gene assigned.
- 5-Methyltetrahydrofolate [cytosol] => 5-Methyltetrahydrofolate [periplasm]. Transport of Thf, Extracellular , periplasmatic, no gene assigned.
- Metronidazole Beta-D-Glucuronide [extracellular space] <=> Metronidazole Beta-D-Glucuronide [periplasm]. Metronidazole Beta-D-Glucuronide diffusion extracellular to periplasm, no gene assigned.
- H+ [periplasm] + Metronidazole Beta-D-Glucuronide [periplasm] => H+ [cytosol] + Metronidazole Beta-D-Glucuronide [cytosol]. Glucuronate transport in via proton symport Metronidazole Beta-D-Glucuronide, periplasmatic, no gene assigned.
- Metronidazole [cytosol] => Metronidazole [periplasm]. beta-glucuronidase reaction product export Metronidazole, periplasmatic, no gene assigned.
- Metronidazole [extracellular space] <=> Metronidazole [periplasm]. Metronidazole diffusion extracellular to periplasm, no gene assigned.
- Sodium [extracellular space] <=> Sodium [periplasm]. Sodium diffusion extracellular to periplasm, no gene assigned.
- H+ [cytosol] + Nicotinate [cytosol] <=> H+ [periplasm] + Nicotinate [periplasm]. Nicotinic acid transport by proton symport reversible, periplasmatic, no gene assigned.
- Nicotinate [extracellular space] <=> Nicotinate [periplasm]. Nicotinate diffusion extracellular to periplasm, no gene assigned.
- H+ [periplasm] + Sodium [cytosol] <=> H+ [cytosol] + Sodium [periplasm]. Sodium Proton Antiporter (H:Na Is 1:1), periplasmatic, no gene assigned.
- H+ [cytosol] + Nicotinamide [cytosol] <=> H+ [periplasm] + Nicotinamide [periplasm]. Nicotinamide transport by proton symport reversible, periplasmatic, no gene assigned.
- Nicotinamide [extracellular space] <=> Nicotinamide [periplasm]. Nicotinamide diffusion extracellular to periplasm, no gene assigned.
- Nitrosochloramphenicol [extracellular space] <=> Nitrosochloramphenicol [periplasm]. Nitrosochloramphenicol diffusion extracellular to periplasm, no gene assigned.
- Ammonium [periplasm] <=> Ammonium [cytosol]. Transport of Ammonium ion, periplasmatic, no gene assigned.
- Ammonium [extracellular space] <=> Ammonium [periplasm]. Ammonium diffusion extracellular to periplasm, no gene assigned.
- NMN [extracellular space] <=> NMN [periplasm]. NMN diffusion extracellular to periplasm, no gene assigned.
- NMN [periplasm] => NMN [cytosol]. NMN permease, periplasmatic, no gene assigned.
- Nitrite [extracellular space] <=> Nitrite [periplasm]. Nitrite diffusion extracellular to periplasm, no gene assigned.
- H+ [periplasm] + Nitrite [periplasm] => H+ [cytosol] + Nitrite [cytosol]. nitrite transport in via proton symport, irreversible, periplasmatic, no gene assigned.
- Nitrite [cytosol] + Nitrate [periplasm] => Nitrite [periplasm] + Nitrate [cytosol]. nitrate transport in via nitrite antiport, periplasmatic, no gene assigned.
- Nitrate [extracellular space] <=> Nitrate [periplasm]. Nitrate diffusion extracellular to periplasm, no gene assigned.
- ATP [cytosol] + H2O [cytosol] + Nitrate [periplasm] => ADP [cytosol] + H+ [cytosol] + Nitrate [cytosol] + phosphate [cytosol]. nitrate transport via ABC system, periplasmatic (EC 3.6.3.26), no gene assigned.
- H+ [periplasm] + Nitrate [periplasm] => H+ [cytosol] + Nitrate [cytosol]. nitrate transport in via proton symport, periplasmatic, no gene assigned.
- Nisoldipine (M5) Glucuronide [extracellular space] <=> Nisoldipine (M5) Glucuronide [periplasm]. Nisoldipine (M5) Glucuronide diffusion extracellular to periplasm, no gene assigned.
- H+ [periplasm] + Nisoldipine (M5) Glucuronide [periplasm] => H+ [cytosol] + Nisoldipine (M5) Glucuronide [cytosol]. Glucuronate transport in via proton symport Nisoldipine (M5) Glucuronide, periplasmatic, no gene assigned.
- Nisoldipine (M5) [cytosol] => Nisoldipine (M5) [periplasm]. beta-glucuronidase reaction product export Nisoldipine (M5), periplasmatic, no gene assigned.
- Nisoldipine (M5) [extracellular space] <=> Nisoldipine (M5) [periplasm]. Nisoldipine (M5) diffusion extracellular to periplasm, no gene assigned.
- Norverapamil Glucuronide [extracellular space] <=> Norverapamil Glucuronide [periplasm]. Norverapamil Glucuronide diffusion extracellular to periplasm, no gene assigned.
- H+ [periplasm] + Norverapamil Glucuronide [periplasm] => H+ [cytosol] + Norverapamil Glucuronide [cytosol]. Glucuronate transport in via proton symport Norverapamil Glucuronide, periplasmatic, no gene assigned.
- Norverapamil [extracellular space] <=> Norverapamil [periplasm]. Norverapamil diffusion extracellular to periplasm, no gene assigned.
- Nitrazepam, Benzalin, Neozepam [extracellular space] <=> Nitrazepam, Benzalin, Neozepam [periplasm]. Nitrazepam, Benzalin, Neozepam diffusion extracellular to periplasm, no gene assigned.
- N-Hydroxylated Phenacetin Glucuronide [extracellular space] <=> N-Hydroxylated Phenacetin Glucuronide [periplasm]. N-Hydroxylated Phenacetin Glucuronide diffusion extracellular to periplasm, no gene assigned.
- N-Hydroxylated Phenacetin Glucuronide [periplasm] + H+ [periplasm] => N-Hydroxylated Phenacetin Glucuronide [cytosol] + H+ [cytosol]. Glucuronate transport in via proton symport N-Hydroxylated Phenacetin Glucuronide, periplasmatic, no gene assigned.
- N-Hydroxylated Phenacetin [cytosol] => N-Hydroxylated Phenacetin [periplasm]. beta-glucuronidase reaction product export N-Hydroxylated Phenacetin, periplasmatic, no gene assigned.
- N-Hydroxylated Phenacetin [extracellular space] <=> N-Hydroxylated Phenacetin [periplasm]. N-Hydroxylated Phenacetin diffusion extracellular to periplasm, no gene assigned.
- O2 [periplasm] => O2 [cytosol]. O2 transport in via diffusion, periplasmatic, no gene assigned.
- O2 [extracellular space] <=> O2 [periplasm]. O2 diffusion extracellular to periplasm, no gene assigned.
- octadecanoate (n-C18:0) [extracellular space] <=> octadecanoate (n-C18:0) [periplasm]. octadecanoate (n-C18:0) diffusion extracellular to periplasm, no gene assigned.
- H+ [periplasm] + octadecanoate (n-C18:0) [periplasm] => H+ [cytosol] + octadecanoate (n-C18:0) [cytosol]. Octadecanoate transport via proton symport, periplasmatic, no gene assigned.
- O-Desmethylepigalantamine Glucuronide [extracellular space] <=> O-Desmethylepigalantamine Glucuronide [periplasm]. O-Desmethylepigalantamine Glucuronide diffusion extracellular to periplasm, no gene assigned.
- H+ [periplasm] + O-Desmethylepigalantamine Glucuronide [periplasm] => H+ [cytosol] + O-Desmethylepigalantamine Glucuronide [cytosol]. Glucuronate transport in via proton symport O-Desmethylepigalantamine Glucuronide, periplasmatic, no gene assigned.
- O-Desmethylepigalantamine [cytosol] => O-Desmethylepigalantamine [periplasm]. beta-glucuronidase reaction product export O-Desmethylepigalantamine, periplasmatic, no gene assigned.
- O-Desmethylepigalantamine [extracellular space] <=> O-Desmethylepigalantamine [periplasm]. O-Desmethylepigalantamine diffusion extracellular to periplasm, no gene assigned.
- O-Desmethylgalantamine Glucuronide [extracellular space] <=> O-Desmethylgalantamine Glucuronide [periplasm]. O-Desmethylgalantamine Glucuronide diffusion extracellular to periplasm, no gene assigned.
- H+ [periplasm] + O-Desmethylgalantamine Glucuronide [periplasm] => H+ [cytosol] + O-Desmethylgalantamine Glucuronide [cytosol]. Glucuronate transport in via proton symport O-Desmethylgalantamine Glucuronide, periplasmatic, no gene assigned.
- O-Desmethylgalantamine [cytosol] => O-Desmethylgalantamine [periplasm]. beta-glucuronidase reaction product export O-Desmethylgalantamine, periplasmatic, no gene assigned.
- O-Desmethylgalantamine [extracellular space] <=> O-Desmethylgalantamine [periplasm]. O-Desmethylgalantamine diffusion extracellular to periplasm, no gene assigned.
- Etravarine Monohydroxylated Glucuronide (M7) [extracellular space] <=> Etravarine Monohydroxylated Glucuronide (M7) [periplasm]. Etravarine Monohydroxylated Glucuronide (M7) diffusion extracellular to periplasm, no gene assigned.
- H+ [periplasm] + Etravarine Monohydroxylated Glucuronide (M7) [periplasm] => H+ [cytosol] + Etravarine Monohydroxylated Glucuronide (M7) [cytosol]. Glucuronate transport in via proton symport Etravarine Monohydroxylated Glucuronide (M7), periplasmatic, no gene assigned.
- Etravarine Monohydroxylated (M1, M2, M3) [cytosol] => Etravarine Monohydroxylated (M1, M2, M3) [periplasm]. beta-glucuronidase reaction product export Etravarine Monohydroxylated (M1  M2  M3), periplasmatic, no gene assigned.
- Etravarine Monohydroxylated (M1, M2, M3) [extracellular space] <=> Etravarine Monohydroxylated (M1, M2, M3) [periplasm]. Etravarine Monohydroxylated (M1, M2, M3) diffusion extracellular to periplasm, no gene assigned.
- Phenobarbital O-Glucuronide [extracellular space] <=> Phenobarbital O-Glucuronide [periplasm]. Phenobarbital O-Glucuronide diffusion extracellular to periplasm, no gene assigned.
- H+ [periplasm] + Phenobarbital O-Glucuronide [periplasm] => H+ [cytosol] + Phenobarbital O-Glucuronide [cytosol]. Glucuronate transport in via proton symport Phenobarbital O-Glucuronide, periplasmatic, no gene assigned.
- P-Hydroxyphenobarbital [cytosol] => P-Hydroxyphenobarbital [periplasm]. beta-glucuronidase reaction product export P-Hydroxyphenobarbital, periplasmatic, no gene assigned.
- P-Hydroxyphenobarbital [extracellular space] <=> P-Hydroxyphenobarbital [periplasm]. P-Hydroxyphenobarbital diffusion extracellular to periplasm, no gene assigned.
- oxalate(2-) [cytosol] => oxalate(2-) [periplasm]. Oxalate secretion by diffusion, periplasmatic, no gene assigned.
- oxalate(2-) [extracellular space] <=> oxalate(2-) [periplasm]. oxalate(2-) diffusion extracellular to periplasm, no gene assigned.
- phenylacetate [extracellular space] <=> phenylacetate [periplasm]. phenylacetate diffusion extracellular to periplasm, no gene assigned.
- H+ [periplasm] + phenylacetate [periplasm] <=> H+ [cytosol] + phenylacetate [cytosol]. phenylacetate transport in via proton symporter, periplasmatic, no gene assigned.
- Lead [extracellular space] <=> Lead [periplasm]. Lead diffusion extracellular to periplasm, no gene assigned.
- ATP [cytosol] + H2O [cytosol] + Lead [cytosol] => ADP [cytosol] + H+ [cytosol] + Lead [periplasm] + phosphate [cytosol]. Lead (Pb+2) ABC transporter, periplasmatic, no gene assigned.
- p-Cresol [extracellular space] <=> p-Cresol [periplasm]. p-Cresol diffusion extracellular to periplasm, no gene assigned.
- H+ [periplasm] + p-Cresol [periplasm] <=> H+ [cytosol] + p-Cresol [cytosol]. p-cresol transport via proton symport, periplasmatic, no gene assigned.
- Protoheme [extracellular space] <=> Protoheme [periplasm]. Protoheme diffusion extracellular to periplasm, no gene assigned.
- ATP [cytosol] + H2O [cytosol] + Protoheme [periplasm] => ADP [cytosol] + H+ [cytosol] + Protoheme [cytosol] + phosphate [cytosol]. Heme transport via ABC system, periplasmatic, no gene assigned.
- L-phenylalanine [extracellular space] <=> L-phenylalanine [periplasm]. L-phenylalanine diffusion extracellular to periplasm, no gene assigned.
- H+ [periplasm] + L-phenylalanine [periplasm] => H+ [cytosol] + L-phenylalanine [cytosol]. L-phenylalanine transport via proton symport, periplasmatic, no gene assigned.
- L-phenylalanine [periplasm] <=> L-phenylalanine [cytosol]. Transport of L-Phenylalanine  via Diffusion, periplasmatic, no gene assigned.
- 3-(3-Hydroxyphenyl)Propionate Glucuronide [extracellular space] <=> 3-(3-Hydroxyphenyl)Propionate Glucuronide [periplasm]. 3-(3-Hydroxyphenyl)Propionate Glucuronide diffusion extracellular to periplasm, no gene assigned.
- H+ [periplasm] + 3-(3-Hydroxyphenyl)Propionate Glucuronide [periplasm] => H+ [cytosol] + 3-(3-Hydroxyphenyl)Propionate Glucuronide [cytosol]. Glucuronate transport in via proton symport 3-(3-Hydroxyphenyl)Propionate Glucuronide, periplasmatic, no gene assigned.
- p-hydroxyphenylpropionic acid [cytosol] => p-hydroxyphenylpropionic acid [periplasm]. beta-glucuronidase reaction product export 3-(3-hydroxyphenyl)propionate, periplasmatic, no gene assigned.
- p-hydroxyphenylpropionic acid [extracellular space] <=> p-hydroxyphenylpropionic acid [periplasm]. p-hydroxyphenylpropionic acid diffusion extracellular to periplasm, no gene assigned.
- Phenacetin Glucuronide [extracellular space] <=> Phenacetin Glucuronide [periplasm]. Phenacetin Glucuronide diffusion extracellular to periplasm, no gene assigned.
- H+ [periplasm] + Phenacetin Glucuronide [periplasm] => H+ [cytosol] + Phenacetin Glucuronide [cytosol]. Glucuronate transport in via proton symport Phenacetin Glucuronide, periplasmatic, no gene assigned.
- Pimelate [extracellular space] <=> Pimelate [periplasm]. Pimelate diffusion extracellular to periplasm, no gene assigned.
- Pimelate [periplasm] <=> Pimelate [cytosol]. pimelate transport via diffusion, reversible, periplasmatic, no gene assigned.
- ATP [cytosol] + H2O [cytosol] + phosphate [periplasm] => ADP [cytosol] + H+ [cytosol] + 2 phosphate [cytosol]. phosphate transport via ABC system, periplasmatic, no gene assigned.
- H+ [periplasm] + phosphate [periplasm] => H+ [cytosol] + phosphate [cytosol]. PIt6b irreversible, periplasmatic, no gene assigned.
- 3 Sodium [periplasm] + phosphate [periplasm] => 3 Sodium [cytosol] + phosphate [cytosol]. PIt7ir, periplasmatic, no gene assigned.
- phosphate [extracellular space] <=> phosphate [periplasm]. hydrogenphosphate diffusion extracellular to periplasm, no gene assigned.
- (R)-Pantothenate [extracellular space] <=> (R)-Pantothenate [periplasm]. (R)-Pantothenate diffusion extracellular to periplasm, no gene assigned.
- Sodium [periplasm] + (R)-Pantothenate [periplasm] => Sodium [cytosol] + (R)-Pantothenate [cytosol]. Pantothenate sodium symporter, periplasmatic, no gene assigned.
- H+ [cytosol] + Propionate [cytosol] <=> H+ [periplasm] + Propionate [periplasm]. Propionate transport via proton symport reversible, periplasmatic, no gene assigned.
- Propionate [extracellular space] <=> Propionate [periplasm]. propionate diffusion extracellular to periplasm, no gene assigned.
- Diphosphate [cytosol] => Diphosphate [periplasm]. Diphosphate exporter, periplasmatic, no gene assigned.
- Diphosphate [extracellular space] <=> Diphosphate [periplasm]. Diphosphate diffusion extracellular to periplasm, no gene assigned.
- Phenylpropanoate [extracellular space] <=> Phenylpropanoate [periplasm]. Phenylpropanoate diffusion extracellular to periplasm, no gene assigned.
- H+ [periplasm] + Phenylpropanoate [periplasm] <=> H+ [cytosol] + Phenylpropanoate [cytosol]. 3-phenylpropionate transport via proton symport, reversible, periplasmatic, no gene assigned.
- Probenecid Acyl Beta-D-Glucuronide [extracellular space] <=> Probenecid Acyl Beta-D-Glucuronide [periplasm]. Probenecid Acyl Beta-D-Glucuronide diffusion extracellular to periplasm, no gene assigned.
- H+ [periplasm] + Probenecid Acyl Beta-D-Glucuronide [periplasm] => H+ [cytosol] + Probenecid Acyl Beta-D-Glucuronide [cytosol]. Glucuronate transport in via proton symport Probenecid Acyl Beta-D-Glucuronide, periplasmatic, no gene assigned.
- Probenecid [cytosol] => Probenecid [periplasm]. beta-glucuronidase reaction product export Probenecid, periplasmatic, no gene assigned.
- Probenecid [extracellular space] <=> Probenecid [periplasm]. Probenecid diffusion extracellular to periplasm, no gene assigned.
- Prontosil Glucuronide [extracellular space] <=> Prontosil Glucuronide [periplasm]. Prontosil Glucuronide diffusion extracellular to periplasm, no gene assigned.
- H+ [periplasm] + Prontosil Glucuronide [periplasm] => H+ [cytosol] + Prontosil Glucuronide [cytosol]. Glucuronate transport in via proton symport Prontosil Glucuronide, periplasmatic, no gene assigned.
- Prontosil [cytosol] => Prontosil [periplasm]. beta-glucuronidase reaction product export Prontosil, periplasmatic, no gene assigned.
- Prontosil [extracellular space] <=> Prontosil [periplasm]. Prontosil diffusion extracellular to periplasm, no gene assigned.
- Propranolol Glucuronide [extracellular space] <=> Propranolol Glucuronide [periplasm]. Propranolol Glucuronide diffusion extracellular to periplasm, no gene assigned.
- H+ [periplasm] + Propranolol Glucuronide [periplasm] => H+ [cytosol] + Propranolol Glucuronide [cytosol]. Glucuronate transport in via proton symport Propranolol Glucuronide, periplasmatic, no gene assigned.
- Propranolol [cytosol] => Propranolol [periplasm]. beta-glucuronidase reaction product export Propranolol, periplasmatic, no gene assigned.
- Propranolol [extracellular space] <=> Propranolol [periplasm]. Propranolol diffusion extracellular to periplasm, no gene assigned.
- L-proline [extracellular space] <=> L-proline [periplasm]. L-proline diffusion extracellular to periplasm, no gene assigned.
- L-proline [periplasm] <=> L-proline [cytosol]. Transport of Proline via Pat4, periplasmatic, no gene assigned.
- ATP [cytosol] + H2O [cytosol] + L-proline [periplasm] => ADP [cytosol] + H+ [cytosol] + phosphate [cytosol] + L-proline [cytosol]. L-proline transport via ABC system, periplasmatic, no gene assigned.
- H+ [periplasm] + L-proline [periplasm] => H+ [cytosol] + L-proline [cytosol]. L proline transport in via proton symport, periplasmatic, no gene assigned.
- Sodium [periplasm] + L-proline [periplasm] => Sodium [cytosol] + L-proline [cytosol]. Na+/Proline-L Symporter, periplasmatic, no gene assigned.
- Paroxetine Mii Glucuronide [extracellular space] <=> Paroxetine Mii Glucuronide [periplasm]. Paroxetine Mii Glucuronide diffusion extracellular to periplasm, no gene assigned.
- H+ [periplasm] + Paroxetine Mii Glucuronide [periplasm] => H+ [cytosol] + Paroxetine Mii Glucuronide [cytosol]. Glucuronate transport in via proton symport Paroxetine Mii Glucuronide, periplasmatic, no gene assigned.
- Paroxetine Mii [cytosol] => Paroxetine Mii [periplasm]. beta-glucuronidase reaction product export Paroxetine Mii, periplasmatic, no gene assigned.
- Paroxetine Mii [extracellular space] <=> Paroxetine Mii [periplasm]. Paroxetine Mii diffusion extracellular to periplasm, no gene assigned.
- Paroxetine Mi Glucuronide [extracellular space] <=> Paroxetine Mi Glucuronide [periplasm]. Paroxetine Mi Glucuronide diffusion extracellular to periplasm, no gene assigned.
- H+ [periplasm] + Paroxetine Mi Glucuronide [periplasm] => H+ [cytosol] + Paroxetine Mi Glucuronide [cytosol]. Glucuronate transport in via proton symport Paroxetine Mi Glucuronide, periplasmatic, no gene assigned.
- Paroxetine Mi [cytosol] => Paroxetine Mi [periplasm]. beta-glucuronidase reaction product export Paroxetine Mi, periplasmatic, no gene assigned.
- Paroxetine Mi [extracellular space] <=> Paroxetine Mi [periplasm]. Paroxetine Mi diffusion extracellular to periplasm, no gene assigned.
- pitavastatin-glucuronide [extracellular space] <=> pitavastatin-glucuronide [periplasm]. pitavastatin-glucuronide diffusion extracellular to periplasm, no gene assigned.
- H+ [periplasm] + pitavastatin-glucuronide [periplasm] => H+ [cytosol] + pitavastatin-glucuronide [cytosol]. Glucuronate transport in via proton symport pitavastatin-glucuronide, periplasmatic, no gene assigned.
- pitavastatin [cytosol] => pitavastatin [periplasm]. beta-glucuronidase reaction product export pitavastatin, periplasmatic, no gene assigned.
- pitavastatin [extracellular space] <=> pitavastatin [periplasm]. pitavastatin diffusion extracellular to periplasm, no gene assigned.
- pravastatin glucuronide [extracellular space] <=> pravastatin glucuronide [periplasm]. pravastatin glucuronide diffusion extracellular to periplasm, no gene assigned.
- H+ [periplasm] + pravastatin glucuronide [periplasm] => H+ [cytosol] + pravastatin glucuronide [cytosol]. Glucuronate transport in via proton symport pravastatin glucuronide, periplasmatic, no gene assigned.
- pravastatin [cytosol] => pravastatin [periplasm]. beta-glucuronidase reaction product export pravastatin, periplasmatic, no gene assigned.
- pravastatin [extracellular space] <=> pravastatin [periplasm]. pravastatin diffusion extracellular to periplasm, no gene assigned.
- Pyridoxamine [extracellular space] <=> Pyridoxamine [periplasm]. Pyridoxamine diffusion extracellular to periplasm, no gene assigned.
- ATP [cytosol] + H2O [cytosol] + Pyridoxamine [periplasm] => ADP [cytosol] + H+ [cytosol] + phosphate [cytosol] + Pyridoxamine [cytosol]. Pyridoxamine transport via ECF transporter, periplasmatic, no gene assigned.
- Pyridoxine [extracellular space] <=> Pyridoxine [periplasm]. Pyridoxine diffusion extracellular to periplasm, no gene assigned.
- ATP [cytosol] + H2O [cytosol] + Pyridoxine [periplasm] => ADP [cytosol] + H+ [cytosol] + phosphate [cytosol] + Pyridoxine [cytosol]. Pyridoxine transport via ECF transporter, periplasmatic, no gene assigned.
- Pyridoxal [extracellular space] <=> Pyridoxal [periplasm]. Pyridoxal diffusion extracellular to periplasm, no gene assigned.
- ATP [cytosol] + H2O [cytosol] + Pyridoxal [periplasm] => ADP [cytosol] + H+ [cytosol] + phosphate [cytosol] + Pyridoxal [cytosol]. Pyridoxal transport via ECF transporter, periplasmatic, no gene assigned.
- Lactam N-Glucuronide Of R406 [extracellular space] <=> Lactam N-Glucuronide Of R406 [periplasm]. Lactam N-Glucuronide Of R406 diffusion extracellular to periplasm, no gene assigned.
- H+ [periplasm] + Lactam N-Glucuronide Of R406 [periplasm] => H+ [cytosol] + Lactam N-Glucuronide Of R406 [cytosol]. Glucuronate transport in via proton symport Lactam N-Glucuronide Of R406, periplasmatic, no gene assigned.
- R406 [cytosol] => R406 [periplasm]. beta-glucuronidase reaction product export R406, periplasmatic, no gene assigned.
- R406 [extracellular space] <=> R406 [periplasm]. R406 diffusion extracellular to periplasm, no gene assigned.
- Glucuronide R529 [extracellular space] <=> Glucuronide R529 [periplasm]. Glucuronide R529 diffusion extracellular to periplasm, no gene assigned.
- H+ [periplasm] + Glucuronide R529 [periplasm] => H+ [cytosol] + Glucuronide R529 [cytosol]. Glucuronate transport in via proton symport Glucuronide R529, periplasmatic, no gene assigned.
- R529 [cytosol] => R529 [periplasm]. beta-glucuronidase reaction product export R529, periplasmatic, no gene assigned.
- R529 [extracellular space] <=> R529 [periplasm]. R529 diffusion extracellular to periplasm, no gene assigned.
- R788 (Fostamatinib) [extracellular space] <=> R788 (Fostamatinib) [periplasm]. R788 (Fostamatinib) diffusion extracellular to periplasm, no gene assigned.
- regorafenib-N-ß-glucuronide [extracellular space] <=> regorafenib-N-ß-glucuronide [periplasm]. regorafenib-N-?î?Ö-glucuronide diffusion extracellular to periplasm, no gene assigned.
- H+ [periplasm] + regorafenib-N-ß-glucuronide [periplasm] => H+ [cytosol] + regorafenib-N-ß-glucuronide [cytosol]. Glucuronate transport in via proton symport regorafenib-glucuronide, periplasmatic, no gene assigned.
- Regorafenib [cytosol] => Regorafenib [periplasm]. beta-glucuronidase reaction product export regorafenib, periplasmatic, no gene assigned.
- Regorafenib [extracellular space] <=> Regorafenib [periplasm]. Regorafenib diffusion extracellular to periplasm, no gene assigned.
- Repaglinide Acyl-Beta-D-Glucuronide [extracellular space] <=> Repaglinide Acyl-Beta-D-Glucuronide [periplasm]. Repaglinide Acyl-Beta-D-Glucuronide diffusion extracellular to periplasm, no gene assigned.
- H+ [periplasm] + Repaglinide Acyl-Beta-D-Glucuronide [periplasm] => H+ [cytosol] + Repaglinide Acyl-Beta-D-Glucuronide [cytosol]. Glucuronate transport in via proton symport Repaglinide Acyl-Beta-D-Glucuronide, periplasmatic, no gene assigned.
- Repaglinide [cytosol] => Repaglinide [periplasm]. beta-glucuronidase reaction product export Repaglinide, periplasmatic, no gene assigned.
- Repaglinide [extracellular space] <=> Repaglinide [periplasm]. Repaglinide diffusion extracellular to periplasm, no gene assigned.
- Riboflavin [extracellular space] <=> Riboflavin [periplasm]. Riboflavin diffusion extracellular to periplasm, no gene assigned.
- H+ [periplasm] + Riboflavin [periplasm] <=> H+ [cytosol] + Riboflavin [cytosol]. riboflavin transport in via proton symport reversible, periplasmatic, no gene assigned.
- D-ribose [extracellular space] <=> D-ribose [periplasm]. D-ribose diffusion extracellular to periplasm, no gene assigned.
- ATP [cytosol] + H2O [cytosol] + D-ribose [periplasm] => ADP [cytosol] + H+ [cytosol] + phosphate [cytosol] + D-ribose [cytosol]. D-ribose transport via ABC system, periplasmatic (EC 3.6.3.17), no gene assigned.
- ATP [cytosol] + H2O [cytosol] + D-ribose [cytosol] => ADP [cytosol] + H+ [cytosol] + phosphate [cytosol] + D-ribose [periplasm]. D-ribose transport out via ABC system, periplasmatic, no gene assigned.
- L-Rhamnose [extracellular space] <=> L-Rhamnose [periplasm]. L-Rhamnose diffusion extracellular to periplasm, no gene assigned.
- H+ [periplasm] + L-Rhamnose [periplasm] <=> H+ [cytosol] + L-Rhamnose [cytosol]. L-rhamnose transport via proton symport, periplasmatic, no gene assigned.
- SKF 104557 Carbamyl Glucuronide [extracellular space] <=> SKF 104557 Carbamyl Glucuronide [periplasm]. SKF 104557 Carbamyl Glucuronide diffusion extracellular to periplasm, no gene assigned.
- H+ [periplasm] + SKF 104557 Carbamyl Glucuronide [periplasm] => H+ [cytosol] + SKF 104557 Carbamyl Glucuronide [cytosol]. Glucuronate transport in via proton symport SKF 104557 Carbamyl Glucuronide, periplasmatic, no gene assigned.
- SKF 104557 (N-Despropyl Ropinirole) [cytosol] => SKF 104557 (N-Despropyl Ropinirole) [periplasm]. beta-glucuronidase reaction product export SKF 104557  (N-Despropyl Ropinirole), periplasmatic, no gene assigned.
- SKF 104557 (N-Despropyl Ropinirole) [extracellular space] <=> SKF 104557 (N-Despropyl Ropinirole) [periplasm]. SKF 104557  (N-Despropyl Ropinirole) diffusion extracellular to periplasm, no gene assigned.
- SKF 96990 Glucuronide [extracellular space] <=> SKF 96990 Glucuronide [periplasm]. SKF 96990 Glucuronide diffusion extracellular to periplasm, no gene assigned.
- H+ [periplasm] + SKF 96990 Glucuronide [periplasm] => H+ [cytosol] + SKF 96990 Glucuronide [cytosol]. Glucuronate transport in via proton symport SKF 96990 Glucuronide, periplasmatic, no gene assigned.
- SKF 96990 [cytosol] => SKF 96990 [periplasm]. beta-glucuronidase reaction product export SKF 96990, periplasmatic, no gene assigned.
- SKF 96990 [extracellular space] <=> SKF 96990 [periplasm]. SKF 96990 diffusion extracellular to periplasm, no gene assigned.
- SKF 89124 Glucuronide [extracellular space] <=> SKF 89124 Glucuronide [periplasm]. SKF 89124 Glucuronide diffusion extracellular to periplasm, no gene assigned.
- H+ [periplasm] + SKF 89124 Glucuronide [periplasm] => H+ [cytosol] + SKF 89124 Glucuronide [cytosol]. Glucuronate transport in via proton symport SKF 89124 Glucuronide, periplasmatic, no gene assigned.
- Hydroxy Ropinirole [cytosol] => Hydroxy Ropinirole [periplasm]. beta-glucuronidase reaction product export Hydroxy Ropinirole, periplasmatic, no gene assigned.
- Hydroxy Ropinirole [extracellular space] <=> Hydroxy Ropinirole [periplasm]. Hydroxy Ropinirole diffusion extracellular to periplasm, no gene assigned.
- rosuvastatin-glucuronide [extracellular space] <=> rosuvastatin-glucuronide [periplasm]. rosuvastatin-glucuronide diffusion extracellular to periplasm, no gene assigned.
- H+ [periplasm] + rosuvastatin-glucuronide [periplasm] => H+ [cytosol] + rosuvastatin-glucuronide [cytosol]. Glucuronate transport in via proton symport rosuvastatin-glucuronide, periplasmatic, no gene assigned.
- rosuvastatin [cytosol] => rosuvastatin [periplasm]. beta-glucuronidase reaction product export rosuvastatin, periplasmatic, no gene assigned.
- rosuvastatin [extracellular space] <=> rosuvastatin [periplasm]. rosuvastatin diffusion extracellular to periplasm, no gene assigned.
- R-6-Hydroxywarfarin Glucuronate [extracellular space] <=> R-6-Hydroxywarfarin Glucuronate [periplasm]. R-6-Hydroxywarfarin Glucuronate diffusion extracellular to periplasm, no gene assigned.
- R-6-Hydroxywarfarin Glucuronate [periplasm] + H+ [periplasm] => R-6-Hydroxywarfarin Glucuronate [cytosol] + H+ [cytosol]. Glucuronate transport in via proton symport R-6-Hydroxywarfarin Glucuronate, periplasmatic, no gene assigned.
- R-6-Hydroxywarfarin [cytosol] => R-6-Hydroxywarfarin [periplasm]. beta-glucuronidase reaction product export R-6-Hydroxywarfarin, periplasmatic, no gene assigned.
- R-6-Hydroxywarfarin [extracellular space] <=> R-6-Hydroxywarfarin [periplasm]. R-6-Hydroxywarfarin diffusion extracellular to periplasm, no gene assigned.
- R-7-Hydroxy Warfarin Glucuronate [extracellular space] <=> R-7-Hydroxy Warfarin Glucuronate [periplasm]. R-7-Hydroxy Warfarin Glucuronate diffusion extracellular to periplasm, no gene assigned.
- R-7-Hydroxy Warfarin Glucuronate [periplasm] + H+ [periplasm] => R-7-Hydroxy Warfarin Glucuronate [cytosol] + H+ [cytosol]. Glucuronate transport in via proton symport R-7-Hydroxy Warfarin Glucuronate, periplasmatic, no gene assigned.
- R-7-Hydroxywarfarin [cytosol] => R-7-Hydroxywarfarin [periplasm]. beta-glucuronidase reaction product export R-7-Hydroxywarfarin, periplasmatic, no gene assigned.
- R-7-Hydroxywarfarin [extracellular space] <=> R-7-Hydroxywarfarin [periplasm]. R-7-Hydroxywarfarin diffusion extracellular to periplasm, no gene assigned.
- R-8-Hydroxywarfarin Glucuronate [extracellular space] <=> R-8-Hydroxywarfarin Glucuronate [periplasm]. R-8-Hydroxywarfarin Glucuronate diffusion extracellular to periplasm, no gene assigned.
- R-8-Hydroxywarfarin Glucuronate [periplasm] + H+ [periplasm] => R-8-Hydroxywarfarin Glucuronate [cytosol] + H+ [cytosol]. Glucuronate transport in via proton symport R-8-Hydroxywarfarin Glucuronate, periplasmatic, no gene assigned.
- R-8-Hydroxywarfarin [cytosol] => R-8-Hydroxywarfarin [periplasm]. beta-glucuronidase reaction product export R-8-Hydroxywarfarin, periplasmatic, no gene assigned.
- R-8-Hydroxywarfarin [extracellular space] <=> R-8-Hydroxywarfarin [periplasm]. R-8-Hydroxywarfarin diffusion extracellular to periplasm, no gene assigned.
- Salicin [extracellular space] <=> Salicin [periplasm]. Salicin diffusion extracellular to periplasm, no gene assigned.
- Phosphoenolpyruvate [cytosol] + Salicin [periplasm] => Pyruvate [cytosol] + Salicin 6-phosphate [cytosol]. salicin transport via PEP:Pyr PTS, periplasmatic, no gene assigned.
- D-glucitol [extracellular space] <=> D-glucitol [periplasm]. D-glucitol diffusion extracellular to periplasm, no gene assigned.
- Phosphoenolpyruvate [cytosol] + D-glucitol [periplasm] => Pyruvate [cytosol] + D-Sorbitol 6-phosphate [cytosol]. D sorbitol transport via PEPPyr PTS, periplasmatic, no gene assigned.
- Sb-611855 (Intermediate Of M3) [cytosol] => Sb-611855 (Intermediate Of M3) [periplasm]. beta-glucuronidase reaction product export Sb-611855 (Intermediate Of M3), periplasmatic, no gene assigned.
- Sb-611855 (Intermediate Of M3) [extracellular space] <=> Sb-611855 (Intermediate Of M3) [periplasm]. Sb-611855 (Intermediate Of M3) diffusion extracellular to periplasm, no gene assigned.
- Sb_Y (Intermediate Of M4) [cytosol] => Sb_Y (Intermediate Of M4) [periplasm]. beta-glucuronidase reaction product export Sb_Y (Intermediate Of M4), periplasmatic, no gene assigned.
- Sb_Y (Intermediate Of M4) [extracellular space] <=> Sb_Y (Intermediate Of M4) [periplasm]. Sb_Y (Intermediate Of M4) diffusion extracellular to periplasm, no gene assigned.
- SCH 488128 [extracellular space] <=> SCH 488128 [periplasm]. SCH 488128 diffusion extracellular to periplasm, no gene assigned.
- H+ [periplasm] + SCH 488128 [periplasm] => H+ [cytosol] + SCH 488128 [cytosol]. Glucuronate transport in via proton symport SCH 488128, periplasmatic, no gene assigned.

Subsystem: Transport, periplasmatic